SRR9220472.asm1 (Gibbons-Lab/2021_microbiome_course_data): Cell Envelope Biosynthesis
Organism: an organism or community that the file does not name
48 reactions and 24 genes.
The model file names no subsystems; reactions are grouped by the subsystem or pathway that their identifiers have in BiGG, VMH, KEGG or MetaCyc, so a group may be only a fragment of its pathway.

- 2 D-Alanine + ATP <=> ADP + D-Alanyl-D-alanine + H+ + Phosphate in the cytosol. D-alanine-D-alanine ligase (reversible) (EC 6.3.2.4), encoded by k141_20_204.
- D-Alanyl-D-alanine + ATP + UDP-N-acetylmuramoyl-L-alanyl-D-gamma-glutamyl-meso-2,6-diaminopimelate => ADP + H+ + Phosphate + UDP-N-acetylmuramoyl-L-alanyl-D-glutamyl-meso-2,6-diaminopimeloyl-D-alanyl-D-alanine in the cytosol. UDP-N-acetylmuramoyl-L-alanyl-D-glutamyl-meso-2,6-diaminopimeloyl-D-alanyl-D-alanine synthetase (EC 6.3.2.10), encoded by k141_15_132.
- Undecaprenyl phosphate + UDP-N-acetylmuramoyl-L-alanyl-D-glutamyl-meso-2,6-diaminopimeloyl-D-alanyl-D-alanine => Undecaprenyl-diphospho-N-acetylmuramoyl-L-alanyl-D-glutamyl-meso-2,6-diaminopimeloyl-D-alanyl-D-alanine + UMP in the cytosol. Phospho-N-acetylmuramoyl-pentapeptide-transferase (meso-2,6-diaminopimelate) (EC 2.7.8.13), encoded by k141_15_131.
- UDP-N-acetyl-D-glucosamine + Undecaprenyl-diphospho-N-acetylmuramoyl-L-alanyl-D-glutamyl-meso-2,6-diaminopimeloyl-D-alanyl-D-alanine => H+ + Undecaprenyl-diphospho-N-acetylmuramoyl-(N-acetylglucosamine)-L-ala-D-glu-meso-2,6-diaminopimeloyl-D-ala-D-ala + UDP in the cytosol. UDP-N-acetylglucosamine-N-acetylmuramyl-(pentapeptide)pyrophosphoryl-undecaprenol N-acetylglucosamine transferase (EC 2.4.1.227), encoded by k141_15_128.
- ATP [cytosol] + CoA [cytosol] + Decanoate (n-C10:0) [periplasm] + H+ [periplasm] => AMP [cytosol] + Decanoyl-CoA (n-C10:0CoA) [cytosol] + H+ [cytosol] + Diphosphate [cytosol]. Fatty-acid-CoA ligase (decanoate transport via vectoral Co-A coupling), encoded by k141_7_290 or k141_7_351.
- Decanoyl-CoA (n-C10:0CoA) + H2O => CoA + Decanoate (n-C10:0) + H+ in the cytosol. Fatty-acid-CoA thioesterase (decanoate) (EC 3.1.2.2), encoded by k141_20_443.
- ATP [cytosol] + CoA [cytosol] + Dodecanoate (n-C12:0) [periplasm] + H+ [periplasm] => AMP [cytosol] + Dodecanoyl-CoA (n-C12:0CoA) [cytosol] + H+ [cytosol] + Diphosphate [cytosol]. Fatty-acid-CoA ligase (dodecanoate transport via vectoral Co-A coupling), encoded by k141_7_290 or k141_7_351.
- Dodecanoyl-CoA (n-C12:0CoA) + H2O => CoA + Dodecanoate (n-C12:0) + H+ in the cytosol. Fatty-acid-CoA thioesterase (dodecanoate) (EC 3.1.2.2), encoded by k141_20_443.
- Acyl carrier protein + ATP + Dodecanoate (n-C12:0) => AMP + Dodecanoyl-ACP (n-C12:0ACP) + Diphosphate in the cytosol. Acyl-[acyl-carrier-protein] synthetase  (n-C12:0) (EC 6.2.1.), encoded by k141_18_98.
- Dodecanoyl-ACP (n-C12:0ACP) + H2O => Acyl carrier protein + Dodecanoate (n-C12:0) + H+ in the cytosol. Fatty-acyl-ACP hydrolase (EC 3.1.2.21), encoded by k141_20_275.
- Acyl carrier protein + ATP + Tetradecenoate (n-C14:1) => AMP + Diphosphate + Cis-tetradec-7-enoyl-[acyl-carrier protein] (n-C14:1) in the cytosol. Acyl-[acyl-carrier-protein] synthetase  (n-C14:1) (EC 6.2.1.20), encoded by k141_18_98.
- H2O + Cis-tetradec-7-enoyl-[acyl-carrier protein] (n-C14:1) => Acyl carrier protein + H+ + Tetradecenoate (n-C14:1) in the cytosol. Fatty-acyl-ACP hydrolase (EC 3.1.2.14), encoded by k141_20_275.
- Acyl carrier protein + ATP + Hexadecenoate (n-C16:1) => AMP + Cis-hexadec-9-enoyl-[acyl-carrier protein] (n-C16:1) + Diphosphate in the cytosol. Acyl-[acyl-carrier-protein] synthetase  (n-C16:1), encoded by k141_18_98.
- H2O + Cis-hexadec-9-enoyl-[acyl-carrier protein] (n-C16:1) => Acyl carrier protein + H+ + Hexadecenoate (n-C16:1) in the cytosol. Fatty-acyl-ACP hydrolase (EC 3.1.2.14), encoded by k141_20_275.
- Acyl carrier protein + ATP + Octanoate (n-C8:0) => AMP + Octanoyl-ACP (n-C8:0ACP) + Diphosphate in the cytosol. Acyl-[acyl-carrier-protein] synthetase  (n-C8:0) (EC 6.2.1.), encoded by k141_18_98.
- H2O + Octanoyl-ACP (n-C8:0ACP) => Acyl carrier protein + H+ + Octanoate (n-C8:0) in the cytosol. Fatty-acyl-ACP hydrolase (EC 3.1.2.21), no gene assigned.
- ATP [cytosol] + CoA [cytosol] + H+ [periplasm] + Tetradecanoate (n-C14:0) [periplasm] => AMP [cytosol] + H+ [cytosol] + Diphosphate [cytosol] + Tetradecanoyl-CoA (n-C14:0CoA) [cytosol]. Fatty-acid-CoA ligase (tetradecanoate transport via vectoral Co-A coupling), encoded by k141_7_290 or k141_7_351.
- H2O + Tetradecanoyl-CoA (n-C14:0CoA) => CoA + H+ + Tetradecanoate (n-C14:0) in the cytosol. Fatty-acid-CoA thioesterase (tetradecanoate) (EC 3.1.2.2), encoded by k141_20_443.
- ATP [cytosol] + CoA [cytosol] + H+ [periplasm] + Tetradecenoate (n-C14:1) [periplasm] => AMP [cytosol] + H+ [cytosol] + Diphosphate [cytosol] + Tetradecenoyl-CoA (n-C14:1CoA) [cytosol]. Fatty-acid-CoA ligase (tetradecenoate transport via vectoral Co-A coupling), encoded by k141_7_290 or k141_7_351.
- H2O + Tetradecenoyl-CoA (n-C14:1CoA) => CoA + H+ + Tetradecenoate (n-C14:1) in the cytosol. Fatty-acid-CoA thioesterase (tetradecenoate), encoded by k141_20_443.
- ATP [cytosol] + CoA [cytosol] + H+ [periplasm] + Hexadecanoate (n-C16:0) [periplasm] => AMP [cytosol] + H+ [cytosol] + Palmitoyl-CoA (n-C16:0CoA) [cytosol] + Diphosphate [cytosol]. Fatty-acid-CoA ligase (hexadecanoate transport via vectoral Co-A coupling), encoded by k141_7_290 or k141_7_351.
- H2O + Palmitoyl-CoA (n-C16:0CoA) => CoA + H+ + Hexadecanoate (n-C16:0) in the cytosol. Fatty-acid-CoA thioesterase (hexadecanoate) (EC 3.1.2.2, 3.1.2.22), encoded by k141_20_443.
- ATP [cytosol] + CoA [cytosol] + H+ [periplasm] + Hexadecenoate (n-C16:1) [periplasm] => AMP [cytosol] + H+ [cytosol] + Hexadecenoyl-CoA (n-C16:1CoA) [cytosol] + Diphosphate [cytosol]. Fatty-acid-CoA ligase (hexadecenoate transport via vectoral Co-A coupling), encoded by k141_7_290 or k141_7_351.
- H2O + Hexadecenoyl-CoA (n-C16:1CoA) => CoA + H+ + Hexadecenoate (n-C16:1) in the cytosol. Fatty-acid-CoA thioesterase (hexadecenoate), encoded by k141_20_443.
- ATP [cytosol] + CoA [cytosol] + H+ [periplasm] + Octadecanoate (n-C18:0) [periplasm] => AMP [cytosol] + H+ [cytosol] + Diphosphate [cytosol] + Stearoyl-CoA (n-C18:0CoA) [cytosol]. Fatty-acid-CoA ligase (octadecanoate transport via vectoral Co-A coupling), encoded by k141_7_290 or k141_7_351.
- H2O + Stearoyl-CoA (n-C18:0CoA) => CoA + H+ + Octadecanoate (n-C18:0) in the cytosol. Fatty-acid-CoA thioesterase (octadecanoate) (EC 3.1.2.2), encoded by k141_20_443.
- ATP [cytosol] + CoA [cytosol] + H+ [periplasm] + Octadecenoate (n-C18:1) [periplasm] => AMP [cytosol] + H+ [cytosol] + Octadecenoyl-CoA (n-C18:1CoA) [cytosol] + Diphosphate [cytosol]. Fatty-acid-CoA ligase (octadecenoate transport via vectoral Co-A coupling), encoded by k141_7_290 or k141_7_351.
- H2O + Octadecenoyl-CoA (n-C18:1CoA) => CoA + H+ + Octadecenoate (n-C18:1) in the cytosol. Fatty-acid-CoA thioesterase (octadecenoate), encoded by k141_20_443.
- ATP [cytosol] + CoA [cytosol] + H+ [periplasm] + Hexanoate (n-C6:0) [periplasm] => AMP [cytosol] + H+ [cytosol] + Hexanoyl-CoA (n-C6:0CoA) [cytosol] + Diphosphate [cytosol]. Fatty-acid-CoA ligase (hexanoate transport via vectoral Co-A coupling), encoded by k141_7_290 or k141_7_351.
- H2O + Hexanoyl-CoA (n-C6:0CoA) => CoA + H+ + Hexanoate (n-C6:0) in the cytosol. Fatty-acid-CoA thioesterase (hexanoate), encoded by k141_20_443.
- ATP [cytosol] + CoA [cytosol] + H+ [periplasm] + Octanoate (n-C8:0) [periplasm] => AMP [cytosol] + H+ [cytosol] + Octanoyl-CoA (n-C8:0CoA) [cytosol] + Diphosphate [cytosol]. Fatty-acid-CoA ligase (octanoate transport via vectoral Co-A coupling), encoded by k141_7_290 or k141_7_351.
- H2O + Octanoyl-CoA (n-C8:0CoA) => CoA + H+ + Octanoate (n-C8:0) in the cytosol. Fatty-acid-CoA thioesterase (octanoate), encoded by k141_20_443.
- Acetyl-CoA + D-Glucosamine 1-phosphate => N-Acetyl-D-glucosamine 1-phosphate + CoA + H+ in the cytosol. Glucosamine-1-phosphate N-acetyltransferase (EC 2.3.1.157, 2.3.1.4), encoded by k141_7_357.
- N-Acetyl-D-glucosamine 1-phosphate + H+ + UTP => Diphosphate + UDP-N-acetyl-D-glucosamine in the cytosol. UDP-N-acetylglucosamine diphosphorylase (EC 2.7.7.23), encoded by k141_7_357.
- Phosphoenolpyruvate + UDP-N-acetyl-D-glucosamine => Phosphate + UDP-N-acetyl-3-O-(1-carboxyvinyl)-D-glucosamine in the cytosol. UDP-N-acetylglucosamine 1-carboxyvinyltransferase (EC 2.5.1.7), encoded by k141_20_201.
- H+ + NADPH + UDP-N-acetyl-3-O-(1-carboxyvinyl)-D-glucosamine => NADP+ + UDP-N-acetylmuramate in the cytosol. UDP-N-acetylenolpyruvoylglucosamine reductase (EC 1.3.1.98), encoded by k141_20_314.
- L-Alanine + ATP + UDP-N-acetylmuramate => ADP + H+ + Phosphate + UDP-N-acetylmuramoyl-L-alanine in the cytosol. UDP-N-acetylmuramoyl-L-alanine synthetase (EC 6.3.2.8), encoded by k141_15_127 or k141_20_121.
- ATP + D-Glutamate + UDP-N-acetylmuramoyl-L-alanine => ADP + H+ + Phosphate + UDP-N-acetylmuramoyl-L-alanyl-D-glutamate in the cytosol. UDP-N-acetylmuramoyl-L-alanyl-D-glutamate synthetase (EC 6.3.2.9), encoded by k141_15_130.
- Meso-2,6-Diaminoheptanedioate + ATP + UDP-N-acetylmuramoyl-L-alanyl-D-glutamate => ADP + H+ + Phosphate + UDP-N-acetylmuramoyl-L-alanyl-D-gamma-glutamyl-meso-2,6-diaminopimelate in the cytosol. UDP-N-acetylmuramoyl-L-alanyl-D-glutamyl-meso-2,6-diaminopimelate synthetase (EC 6.3.2.13), encoded by k141_15_113 or k141_15_130 or k141_15_132.
- D-Glucose 1-phosphate + H+ + UTP => Diphosphate + UDPglucose in the cytosol. UTP-glucose-1-phosphate uridylyltransferase (irreversible) (EC 2.7.7.64, 2.7.7.9), encoded by k141_18_10 or k141_7_433.
- D-Fructose 6-phosphate + L-Glutamine => D-Glucosamine 6-phosphate + L-Glutamate in the cytosol. Glutamine-fructose-6-phosphate transaminase (EC 2.6.1.16), encoded by k141_20_509.
- D-Glucosamine 1-phosphate <=> D-Glucosamine 6-phosphate in the cytosol. Phosphoglucosamine mutase (EC 5.4.2.10), encoded by k141_17_3.
- D-Glutamate <=> L-Glutamate in the cytosol. Glutamate racemase (EC 5.1.1.3), encoded by k141_15_208.
- GDP + H+ + D-Mannose 1-phosphate => GDP-D-mannose + Phosphate in the cytosol. Mannose-1-phosphate guanylyltransferase (GDP) (EC 2.7.7.22), encoded by k141_7_282.
- GDP-D-mannose + H2O => GDP + H+ + D-Mannose in the cytosol. GDP-mannose mannosyl hydrolase, no gene assigned.
- H2O + 1D-myo-Inositol 1-phosphate => Myo-Inositol + Phosphate in the cytosol. Myo-inositol 1-phosphatase (EC 3.1.3.25), encoded by k141_7_93.
- H2O + Undecaprenyl diphosphate => H+ + Phosphate + Undecaprenyl phosphate in the cytosol. Undecaprenyl-diphosphatase, encoded by k141_7_419.
- H2O + Undecaprenyl diphosphate => H+ + Phosphate + Undecaprenyl phosphate in the extracellular space. Undecaprenyl-diphosphatase (periplasm), encoded by k141_7_419.

Genes: k141_18_98, k141_20_204, k141_20_275, k141_20_443, k141_7_290, k141_7_351, k141_7_357, k141_18_10, k141_7_433, k141_20_509, k141_15_208, k141_7_282, k141_7_93, k141_15_131, k141_17_3, k141_15_113, k141_15_130, k141_15_132, k141_20_201, k141_15_128, k141_15_127, k141_20_121, k141_20_314, k141_7_419